# Starch and sucrose metabolism - Endosymbiont of Pachyrhynchus infernalis
KEGG pathway eop00500
Organism: Endosymbiont of Pachyrhynchus infernalis (Prokaryotes > Bacteria > other Gammaproteobacteria > Nardonella)
The steps and any description are KEGG's general ones. This genome's genes are matched to them by orthology.
Only part of this genome's gene assignments is listed here.
Class: Metabolism > Carbohydrate metabolism

## Reactions
D-Glucose 6-phosphate <=> D-Fructose 6-phosphate (R00771, EC 5.3.1.9). Catalysed by glucose-6-phosphate isomerase: pgi (NARPIN1_00190).
